One subsystem of v4.1.2 (Halion1/dFBA-Y.lipo), a genome-scale metabolic model of Yarrowia lipolytica: 19 reactions and 12 genes.

1. aldehyde dehydrogenase (3-aminopropanal, NAD), EC 1.2.1.3
   H2O + NAD + 3-aminopropanal => beta-alanine + 2 H+ + NADH  (cytoplasm)
   Genes: YALI0C03025g or YALI0D07942g or YALI0E00264g or YALI0F04444g
   Evidence: PMID 12586697
   Note: Reaction included due to bidirectional BLAST with S. cerevisiae gene, added by getModelFromHomology

2. acetaldehyde dehydrogenase, EC 1.2.1.3
   acetaldehyde + H2O + NAD => acetate + H+ + NADH  (cytoplasm)
   Genes: YALI0C03025g or YALI0D07942g or YALI0E00264g or YALI0F04444g
   KEGG R00711
   Note: Reaction included due to bidirectional BLAST with S. cerevisiae gene, added by getModelFromHomology

3. 2-aminoadipate transaminase, EC 2.6.1.39, 2.6.1.57, 2.6.1.7
   2-oxoadipic acid + L-glutamate <=> 2-oxoglutarate + L-2-aminoadipate  (cytoplasm)
   Genes: YALI0E08360g or YALI0E20977g or YALI0E28787g
   Evidence: PMID 10714900, 19342587
   KEGG R01939
   Note: Reaction included due to orthology and bidirectional BLAST with S. cerevisiae gene, added by getModelFromHomology

4. aspartate transaminase, EC 2.6.1.1
   2-oxoglutarate + L-aspartate <=> L-glutamate + oxaloacetate  (cytoplasm)
   Genes: YALI0B02178g or YALI0F29337g
   Evidence: PMID 1859361
   KEGG R00355
   Note: Reaction included due to bidirectional BLAST with S. cerevisiae gene, added by getModelFromHomology

5. histidinol-phosphate transaminase, EC 2.6.1.9
   3-(imidazol-4-yl)-2-oxopropyl dihydrogen phosphate + L-glutamate => 2-oxoglutarate + L-histidinol phosphate  (cytoplasm)
   Genes: YALI0E01254g
   KEGG R03243
   Note: Reaction included due to orthology and bidirectional BLAST with S. cerevisiae gene, added by getModelFromHomology

6. L-erythro-4-hydroxyglutamate:2-oxoglutarate aminotransferase, EC 2.6.1.1
   2-oxoglutarate + erythro-4-hydroxy-L-glutamic acid => L-glutamate + 4-hydroxy-2-oxoglutarate  (cytoplasm)
   Genes: YALI0B02178g or YALI0F29337g
   Note: Reaction included due to bidirectional BLAST with S. cerevisiae gene, added by getModelFromHomology

7. phenylalanine transaminase, EC 2.6.1.39, 2.6.1.57
   2-oxoglutarate + L-phenylalanine <=> keto-phenylpyruvate + L-glutamate  (cytoplasm)
   Genes: YALI0E20977g
   Evidence: PMID 9491082, 9491083
   KEGG R00694
   Note: Reaction included due to orthology and bidirectional BLAST with S. cerevisiae gene, added by getModelFromHomology

8. phenylpyruvate decarboxylase, EC 4.1.1.43
   H+ + keto-phenylpyruvate => CO2 + phenylacetaldehyde  (cytoplasm)
   Genes: YALI0D06930g
   Evidence: PMID 12902239
   KEGG R01377
   Note: Reaction included due to orthology with S. cerevisiae gene, added by getModelFromHomology

9. aldehyde dehydrogenase (phenylacetaldehyde, NAD), EC 1.2.1.3
   H2O + NAD + phenylacetaldehyde => 2 H+ + NADH + phenylacetic acid  (cytoplasm)
   Genes: YALI0C03025g or YALI0D07942g or YALI0E00264g or YALI0F04444g
   Evidence: PMID 8801420
   KEGG R02536
   Note: Reaction included due to bidirectional BLAST with S. cerevisiae gene, added by getModelFromHomology

10. phenylalanine transaminase, EC 2.6.1.57, 2.6.1.7
   L-phenylalanine + pyruvate <=> keto-phenylpyruvate + L-alanine  (cytoplasm)
   Genes: YALI0C05258g
   Evidence: PMID 9491082, 9491083
   KEGG R00694
   Note: Reaction included due to orthology with S. cerevisiae gene, added by getModelFromHomology

11. tryptophan transaminase, EC 2.6.1.57, 2.6.1.7
   keto-phenylpyruvate + L-tryptophan => indole-3-pyruvate + L-phenylalanine  (cytoplasm)
   Genes: YALI0C05258g
   Evidence: PMID 9491082, 9491083
   KEGG R00684
   Note: Reaction included due to orthology with S. cerevisiae gene, added by getModelFromHomology

12. tyrosine transaminase, EC 2.6.1.57, 2.6.1.7
   3-(4-hydroxyphenyl)pyruvate + L-alanine <=> L-tyrosine + pyruvate  (cytoplasm)
   Genes: YALI0C05258g
   Evidence: PMID 9491082, 9491083
   KEGG R00734
   Note: Reaction included due to orthology with S. cerevisiae gene, added by getModelFromHomology

13. tyrosine transaminase, EC 2.6.1.39, 2.6.1.57
   3-(4-hydroxyphenyl)pyruvate + L-glutamate <=> 2-oxoglutarate + L-tyrosine  (cytoplasm)
   Genes: YALI0E20977g
   Evidence: PMID 9491082, 9491083
   KEGG R00734
   Note: Reaction included due to orthology and bidirectional BLAST with S. cerevisiae gene, added by getModelFromHomology

14. tryptophan transaminase, EC 2.6.1.39, 2.6.1.57
   2-oxoglutarate + L-tryptophan => indole-3-pyruvate + L-glutamate  (cytoplasm)
   Genes: YALI0E20977g
   Evidence: PMID 9491082, 9491083
   KEGG R00684
   Note: Reaction included due to orthology and bidirectional BLAST with S. cerevisiae gene, added by getModelFromHomology

15. aspartate transaminase, EC 2.6.1.1
   L-glutamate + oxaloacetate => 2-oxoglutarate + L-aspartate  (mitochondrion)
   Genes: YALI0B02178g or YALI0F29337g
   Evidence: PMID 1482685
   KEGG R00355
   Note: Reaction included due to orthology with S. cerevisiae gene

16. L-erythro-4-hydroxyglutamate:2-oxoglutarate aminotransferase, EC 2.6.1.1
   2-oxoglutarate + erythro-4-hydroxy-L-glutamic acid => L-glutamate + 4-hydroxy-2-oxoglutarate  (mitochondrion)
   Genes: YALI0B02178g or YALI0F29337g
   Note: Reaction included due to orthology with S. cerevisiae gene

17. aspartate transaminase, EC 2.6.1.1
   2-oxoglutarate + L-aspartate <=> L-glutamate + oxaloacetate  (peroxisome)
   Genes: YALI0B02178g or YALI0F29337g
   Evidence: PMID 9288922
   KEGG R00355
   Note: Reaction included due to bidirectional BLAST with S. cerevisiae gene, added by getModelFromHomology

18. tyrosine transaminase, EC 2.6.1.1
   3-(4-hydroxyphenyl)pyruvate + L-glutamate => 2-oxoglutarate + L-tyrosine  (peroxisome)
   Genes: YALI0B02178g or YALI0F29337g
   KEGG R00734
   Note: Reaction included due to bidirectional BLAST with S. cerevisiae gene, added by getModelFromHomology

19. L-erythro-4-hydroxyglutamate:2-oxoglutarate aminotransferase, EC 2.6.1.1
   2-oxoglutarate + erythro-4-hydroxy-L-glutamic acid => 4-hydroxy-2-oxoglutarate + L-glutamate  (peroxisome)
   Genes: YALI0B02178g or YALI0F29337g
   Note: Reaction included due to bidirectional BLAST with S. cerevisiae gene, added by getModelFromHomology

Subsystem: Phenylalanine metabolism